# Cardiolipin Biosynthesis CL(10:0/a-13:0/17:0/18:0) (SMP0179234, PW180926)

Organism: Homo sapiens
Category: Metabolic

## Description
Cardiolipin (CL) is an important component of the inner mitochondrial membrane where it constitutes about 20% of the total lipid composition. It is essential for the optimal function of numerous enzymes that are involved in mitochondrial energy metabolism (Wikipedia). Cardiolipin biosynthesis occurs mainly in the mitochondria, but there also exists an alternative synthesis route for CDP-diacylglycerol that takes place in the endoplasmic reticulum. This second route may supplement this pathway. All membrane-localized enzymes are coloured dark green in the image. First, dihydroxyacetone phosphate (or glycerone phosphate) from glycolysis is used by the cytosolic enzyme glycerol-3-phosphate dehydrogenase [NAD(+)] to synthesize sn-glycerol 3-phosphate. Second, the mitochondrial outer membrane enzyme glycerol-3-phosphate acyltransferase esterifies an acyl-group to the sn-1 position of sn-glycerol 3-phosphate to form 1-acyl-sn-glycerol 3-phosphate (lysophosphatidic acid or LPA). Third, the enzyme 1-acyl-sn-glycerol-3-phosphate acyltransferase converts LPA into phosphatidic acid (PA or 1,2-diacyl-sn-glycerol 3-phosphate) by esterifying an acyl-group to the sn-2 position of the glycerol backbone. PA is then transferred to the inner mitochondrial membrane to continue cardiolipin synthesis. Fourth, magnesium-dependent phosphatidate cytidylyltransferase catalyzes the conversion of PA into CDP-diacylglycerol. Fifth, CDP-diacylglycerol--glycerol-3-phosphate 3-phosphatidyltransferase synthesizes phosphatidylglycerophosphate (PGP). Sixth, phosphatidylglycerophosphatase and protein-tyrosine phosphatase dephosphorylates PGP to form phosphatidylglycerol (PG). Last, cardiolipin synthase catalyzes the synthesis of cardiolipin by transferring a phosphatidyl group from a second CDP-diacylglycerol to PG. It requires a divalent metal cation cofactor.

## Metabolites
Glycerol 3-phosphate; Liver; Protein

## References
PMID 16678169, PMID 21173190, PMID 22409430, PMID 18238778, PMID 16460752, PMID 24549054, PMID 7772607, PMID 14702039, PMID 17974005